One subsystem of AGORA2 Streptococcus pyogenes SSI 1, a genome-scale metabolic model of Streptococcus pyogenes SSI 1, version 2.01: 9 reactions and 8 genes.

1. acetyl-CoA C-acyltransferase (butanoyl-CoA) (r), EC 2.3.1.16
   Acetyl-CoA + Butanoyl-CoA <-> 3-Oxohexanoyl-CoA + CoA  (cytosol)
   Genes: (SPS_RS00735 or SPS_RS07690 or SPS_RS02625) or (SPS_RS07690 or SPS_RS02625 or SPS_RS00735)

2. acetyl-CoA C-acyltransferase (hexanoyl-CoA) (r), EC 2.3.1.16
   Acetyl-CoA + Hexanoyl-CoA (n-C6:0CoA) <-> 3-Oxooctanoyl-CoA + CoA  (cytosol)
   Genes: SPS_RS07690 or SPS_RS02625 or SPS_RS00735

3. acetyl-CoA C-acyltransferase (octanoyl-CoA) (r), EC 2.3.1.16
   Acetyl-CoA + Octanoyl-CoA (n-C8:0CoA) <-> 3-Oxodecanoyl-CoA + CoA  (cytosol)
   Genes: SPS_RS00735 or SPS_RS02625 or SPS_RS07690

4. acetyl-CoA C-acyltransferase (decanoyl-CoA) (r), EC 2.3.1.16
   Acetyl-CoA + Decanoyl-CoA (n-C10:0CoA) <-> 3-Oxododecanoyl-CoA + CoA  (cytosol)
   Genes: SPS_RS02625 or SPS_RS07690 or SPS_RS00735

5. acetyl-CoA C-acyltransferase (dodecanoyl-CoA) (r), EC 2.3.1.16
   Acetyl-CoA + Dodecanoyl-CoA (n-C12:0CoA) <-> 3-Oxotetradecanoyl-CoA + CoA  (cytosol)
   Genes: SPS_RS00735 or SPS_RS02625 or SPS_RS07690

6. acetyl-CoA C-acyltransferase (tetradecanoyl-CoA) (r), EC 2.3.1.16
   Acetyl-CoA + Tetradecanoyl-CoA (n-C14:0CoA) <-> 3-oxopalmitoyl-CoA(4-) + CoA  (cytosol)
   Genes: SPS_RS02625 or SPS_RS07690 or SPS_RS00735

7. Acetyl Coenzyme A Carboxylase, EC 6.4.1.2
   Acetyl-CoA + ATP + Bicarbonate -> ADP + H+ + Malonyl-CoA + phosphate  (cytosol)
   Genes: SPS_RS05350 or SPS_RS05380

8. Malonyl Coenzyme A-Acp Transacylase, EC 2.3.1.85
   acyl carrier protein + Malonyl-CoA <-> CoA + Malonyl-[acyl-carrier protein]  (cytosol)
   Genes: SPS_RS01910

9. Acetyl Coenzyme A Acp Transacylase, EC 2.3.1.38
   acyl carrier protein + Acetyl-CoA <-> Acetyl-ACP + CoA  (cytosol)
   Genes: SPS_RS01920 and SPS_RS01895

Subsystem: Fatty acid oxidation